Reactions with no subsystem in Homo sapiens (part 1 of 13)
Subsystem of Recon3_3 (opencobra/COBRA.papers), a genome-scale metabolic model of Homo sapiens. It holds 1592 reactions and 1791 genes.

reaction | equation | compartment | EC | gene rule | PMID
34DHPLACOX: 3, 4-Dihydroxyphenylacetaldehyde:NAD+ Oxidoreductase | H2O + NAD+ + 3,4-Dihydroxyphenylacetaldehyde → 2 H+ + NADH + (3,4-Dihydroxyphenyl)Acetate | cytosol | 1.2.1.5 | ALDH3A1 or ALDH3B2 or ALDH1A3 or ALDH3B1 | 11306106, 2071588
34DHPLACOX_NADP_: 3, 4-Dihydroxyphenylacetaldehyde:NADP+ Oxidoreductase | H2O + NADP+ + 3,4-Dihydroxyphenylacetaldehyde ⇌ 2 H+ + NADPH + (3,4-Dihydroxyphenyl)Acetate | cytosol | 1.2.1.5 | ALDH3B2 or ALDH3B1 or ALDH3A1 | 11306106, 2071588
34DHXMANDACOX_NADP_: 3, 4-Dihydroxymandelaldehyde:NADP+ Oxidoreductase | H2O + NADP+ + 3,4-Dihydroxymandelaldehyde ⇌ 2 H+ + NADPH + 3,4-Dihydroxymandelate | cytosol | 1.2.1.5 | ALDH3B1 or ALDH3B2 | 10424772, 12616643
others: Others (from HMR) | 3,4-Dihydroxymandelate [cytosol] + 5-Methoxyindoleacetate [cytosol] + 5-Guanidino-2-Oxopentanoic Acid [peroxisome] + 5-Amino-2-Oxopentanoic Acid [peroxisome] + Imidazol-4-Ylacetate [mitochondrion] + 1D-Myo-Inositol 3,4,5,6-Tetrakisphosphate [cytosol] + 4-Acetamidobutanoate [cytosol] + Peptide Sans Lysine [endoplasmic reticulum] + 6-Pyruvoyl-5,6,7,8-Tetrahydropterin [nucleus] + Selenohomocysteine [cytosol] + Dtdp-L-Rhamnose [cytosol] + Uridine-5'-Diphosphate-Alpha-D-Xylose [Golgi apparatus] + Mito-ACP [mitochondrion] + Spermidine Dialdehyde [cytosol] + Spermidine Dialdehyde [extracellular space] + Spermidine Dialdehyde [peroxisome] + Spermine Dialdehyde [cytosol] + Spermine Dialdehyde [peroxisome] + 3,5,3,5-Tetraiodo-L-Thyronine-Beta-D-Glucuronoside [cytosol] + 3,5,3,5-Tetraiodo-L-Thyronine-Beta-D-Glucuronoside [endoplasmic reticulum] + 3,3,5-Triiodo-L-Thyronine-Beta-D-Glucuronoside [cytosol] + 3,3,5-Triiodo-L-Thyronine-Beta-D-Glucuronoside [endoplasmic reticulum] + Acetamidopropanal [cytosol] + Acetamidopropanal [peroxisome] + 7Alpha-Hydroxy-3-Oxo-4-Cholestenoic Acid Anion [mitochondrion] + Taurodeoxycholic Acid [cytosol] + Taurodeoxycholic Acid [peroxisome] + 1,2-Dehydrosalsolinol [cytosol] + 3,5-Dihydroxy-3,4-Dihydro-1,4-Benzothiazine [cytosol] + Methyl Indole-3-Acetate [cytosol] + N-Acetyl-5-Methoxykynuramine [cytosol] + Nitryl Chloride [cytosol] + 5-S-Glutathionyl-Aminochrome Reduced [cytosol] + Peroxynitrite [cytosol] + 5,6-Indolequinone-2-Carboxylate [cytosol] + N,N-Dimethylindoliumolate [cytosol] + Azelaic Acid [cytosol] + 5,9,11-Trihydroxyprosta-6E,14Z-Dien-1-Oate [cytosol] + 5,9-Cyclo-6,8,12-Trihydroxy-(10E,14Z)-Eicosadienoic Acid [cytosol] + 9,11,15-Trihydroxyprosta-5Z,13E-Dien-1-Oate [cytosol] + S-[2-Carboxy-1-(1H-Imidazol-4-Yl)Ethyl]-3-Thiolactate [cytosol] + Selenomethionine Se-Oxide [cytosol] + Imidazol-4-Ylacetate [cytosol] + Adenosine 3,5-Bismonophosphate [lysosome] + Phytosphingosine [cytosol] + Gq1C [cytosol] + 7Alpha,25-Dihydroxycholest-4-En-3-One [endoplasmic reticulum] + 3-(Methylthio)Propionic Acid [cytosol] + (S)-Ureidoglycolate [cytosol] + 2-Acyl-Sn-Glycero-3-Phosphocholine [cytosol] + 1,2-D-Glucosyl-5-D-(Galactosyloxy)-L-Lysine-Procollagen [cytosol] + Adenylated Molybdopterin [cytosol] + Farnesal [cytosol] + 1-Alkenyl-2-Acylglycerol [cytosol] + 1-Pyrroline-2-Carboxylate [cytosol] → | several | 2.4.1.117 | - | -
3MOX4HOXPGALDOX_NADP_: 3-Methoxy-4-Hydroxyphenylglycolaldehyde:NADP+ Oxidoreductase | H2O + NADP+ + 3-Methoxy-4-Hydroxyphenylglycolaldehyde ⇌ 2 H+ + NADPH + 3-Methoxy-4-Hydroxymandelate | cytosol | 1.2.1.5 | ALDH3B2 or ALDH1A3 or ALDH3B1 or ALDH3A1 | -
ADSL1: Adenylosuccinate Lyase | N6-(1,2-Dicarboxyethyl)-Adenosine Monophosphate → AMP + Fumarate | cytosol | 4.3.2.2 | ADSL or ADSL | 1302001, 2004782
MAR10064 | 0.0271 ATP + 0.0033 ADP + 0.034 Pyruvate + 0.0004 NADPH + 0.0002 NADP+ + 0.0046 2-Oxoglutarate + 0.0004 NADH + 0.0029 NAD+ + 0.3694 L-Glutamate + 0.0234 CoA + 0.0865 L-Aspartate + 0.0008 Uridine Diphosphate + 0.0002 Acetyl Coenzyme A + 0.0034 Citrate + 0.0002 AMP + 0.0039 GTP + 0.0002 GDP + 0.0001 Deoxyadenosine Monophosphate + 0.0028 Fumarate + 0.0081 (S)-Malate + 0.0404 L-Alanine + 0.0012 L-Asparagine + 0.0005 L-Cysteine + 0.0998 L-Glutamine + 0.0215 Glycine + 0.0282 L-Serine + 0.0388 L-Threonine + 0.0094 Dihydroxyacetone Phosphate + 0.0029 L-Lysine + 0.0015 L-Arginine + 0.0037 L-Methionine + 0.0052 Cytidine-5'-Triphosphate + 0.0179 Reduced Glutathione + 0.0001 Glutathione Disulfide (Oxidized Glutathione) + 0.0002 Deoxycytidylic Acid + 0.0102 Uridine-5'-TrIphosphate + 0.0043 (S)-Dihydroorotate + 0.0022 3-Phospho-D-Glycerate + 0.0014 2,3-Bisphosphonato-D-Glycerate + 0.0008 Glyceraldehyde 3-Phosphate + 0.0006 D-Fructose 6-Phosphate + 0.0039 D-Glucose 6-Phosphate + 0.0001 Guanosine-5'-Monophosphate + 0.0088 Uridine-5'-Diphosphate-Glucose + 0.052 Uridine-5'-Diphosphate-N-Acetyl-Alpha-D-Glucosamine + 0.0006 Uridine-5'-Diphosphate-Glucuronate + 0.0024 L-Histidine + 0.0002 Isocitric Acid + 0.0054 L-Tyrosine + 0.0102 L-Isoleucine + 0.0102 L-Leucine + 0.001 L-Tryptophan + 0.0049 L-Phenylalanine + 0.0102 Keto-Phenylpyruvate + 0.0071 L-Proline + 0.0088 L-Valine + 0.0088 D-Fructose 1,6-Bisphosphate + 0.0002 Alpha-D-Ribose 5-Phosphate + 0.0025 O-Phospho-L-Serine → metabolite pool biomass | cytosol | - | - | -
MAR13082 | 45 H2O [cytosol] + 45 ATP [cytosol] + 0.0267 DNA [nucleus] + 0.1124 RNA [cytosol] + 0.4062 Glycogen [cytosol] + 5.3375 protein pool biomass [cytosol] + 0.2212 lipid pool biomass [cytosol] + 0.4835 metabolite pool biomass [cytosol] + 0.0012 cofactor pool biomass [cytosol] → 45 H+ [cytosol] + 45 ADP [cytosol] + 45 Orthophosphate [cytosol] + Biomass [cytosol] | several | - | - | -
ADSL2: Adenylosuccinate Lyase | (S)-2-[5-Amino-1-(5-Phospho-D-Ribosyl)Imidazole-4-Carboxamido]Succinate → Fumarate + 5-Amino-1-(5-Phospho-D-Ribosyl)Imidazole-4-Carboxamide | cytosol | 4.3.2.2 | ADSL or ADSL | 1302001, 2004782
ALCD21_L: Alcohol Dehydrogenase (L-1, 2-Propanediol) | NAD+ + (S)-Propane-1,2-Diol → H+ + NADH + (S)-Lactaldehyde | cytosol | 1.1.1.1 | ADH6 or ADH1B or ADH1B and ADH1A or ADH5 or ADH1C or PTGR3 or ADHFE1 or ADH4 or ADH1A or (ADH1C and ADH1A) or PTGR3 or (ADH1B and ADH1C) or ADH7 | 15987839, 2296157
ALCD2if: Alcohol Dehydrogenase, Forward Rxn (Ethanol -> Acetaldehyde) | NAD+ + Ethanol → H+ + NADH + Acetaldehyde | cytosol | 1.1.1.1 | (ADH1B and ADH1C) or ADHFE1 or (ADH1B and ADH1A) or ADH4 or ADH6 or PTGR3 or ADH1C or ADH1A or ADH5 or ADH1B or ADH1C or PTGR3 or ADH7 or (ADH1C and ADH1A) | 11762128, 12592711
ALCD2yf: Alcohol Dehydrogenase (Ethanol, NADP), Forward Reaction | NADP+ + Ethanol → H+ + NADPH + Acetaldehyde | cytosol | 1.1.1.2 | AKR1A1 or AKR1A1 | 11003211, 14576493, 19382904, 19382905
R_group_phosphotase_2: R Group Phosphotase 2 | ATP + CoA + R Total 2 Position → AMP + Diphosphate + R Total 2 Coenzyme A | cytosol | - | - | -
R_group_phosphotase_3: R Group Phosphotase 3 | ATP + CoA + R Total 3 Position → AMP + Diphosphate + R Total 3 Coenzyme A | cytosol | - | - | -
DMNONCRNCPT2: Dmnoncrncpt2 | CoA + 4,8-Dimethylnonanoyl Carnitine ⇌ L-Carnitine + 4,8 Dimethylnonanoyl Coenzyme A | mitochondrion | - | - | 9299016, 9819701
r0446: Palmitoyl Coenzyme A:L-Carnitine O-Palmitoyltransferase | L-Carnitine + Palmitoleyl Coenzyme A ⇌ CoA + Palmitoleoyl-Carnitine | mitochondrion | 2.3.1.21 | CPT1A and CPT2 | 1735445, 1988962, 2355017, 6361812, 7892212
HMR_2607: Carnitine O-Acetyltransferase | CoA + Tridecanoylcarnitine ⇌ L-Carnitine + Tridecanoyl Coenzyme A | mitochondrion | 2.3.1.7 | CRAT or CPT2 | -
HMR_2618: Carnitine O-Acetyltransferase | L-Carnitine + Cis-Myrist-7-Enoyl Coenzyme A ⇌ CoA + Tetradecenoylcarnitine(7) | mitochondrion | 2.3.1.7 | CRAT or CPT2 | -
HMR_2662: Carnitine O-Acetyltransferase | CoA + Octadecenoylcarnitine(7) ⇌ L-Carnitine + 11Z-Octadecenoyl Coenzyme A | mitochondrion | 2.3.1.7 | CRAT or CPT2 | -
FAOXC9BRC7BRm: Fatty Acid Beta Oxidation (C9Br->C7Br), Mitochondrial | H2O + NAD+ + CoA + FAD + 4,8 Dimethylnonanoyl Coenzyme A → 3 H+ + NADH + Acetyl Coenzyme A + FADH2 + 2,6-Dimethyl Heptanoyl Coenzyme A | mitochondrion | - | - | 9469587, 9714723, 11591435
ACACT1rm: Acetyl Coenzyme A C-Acetyltransferase, Mitochondrial | 2 Acetyl Coenzyme A → CoA + Acetoacetyl Coenzyme A | mitochondrion | 2.3.1.9 | (HADHA and HADHB) or ACAT1 | -
HMGCOASim: Hydroxymethylglutaryl Coenzyme A Synthase (Ir) | H2O + Acetyl Coenzyme A + Acetoacetyl Coenzyme A → H+ + CoA + Hydroxymethylglutaryl Coenzyme A | mitochondrion | 4.1.3.5 | HMGCS2 | 7893153
ACCOACm: Acetyl Coenzyme A Carboxylase, Beta Isoform | Acetyl Coenzyme A + ATP + Bicarbonate → H+ + ADP + Orthophosphate + Malonyl Coenzyme A | mitochondrion | 6.4.1.2 | ACACB | 10677481
r0062: Acetyl Coenzyme A Hydrolase | H2O + Acetyl Coenzyme A → H+ + CoA + Acetate | mitochondrion | 3.1.2.1 | ACOT12 | 11322891, 12545200, 16951743, 34392, 6151837, 7696329
r1109: Citrate Oxaloacetate-Lyase ( (Pro-3S)-Ch2Coo- ->Acetate) | Citrate ⇌ Acetate + Oxaloacetate | mitochondrion | 4.1.3.6 | - | 11741334
r0634: Octanoyl Coenzyme A:Acetyl Coenzyme A C-Acyltransferase | Acetyl Coenzyme A + Octanoyl Coenzyme A (N-C8:0 Coenzyme A) ⇌ CoA + 3-Oxodecanoyl Coenzyme A | mitochondrion | 2.3.1.16 | (ACAA2 and HADHB) or (HADHB and ACAA1) | 1121274, 1679347, 3194209, 6378901, 8241273
r0726: (S)-Hydroxydecanoyl Coenzyme A:NAD+ Oxidoreductase | NAD+ + (S)-3-Hydroxydecanoyl Coenzyme A ⇌ H+ + NADH + 3-Oxodecanoyl Coenzyme A | mitochondrion | 1.1.1.35 | HADHA and EHHADH and HADH | 10231530, 10329704, 1550553, 1651711, 7150615, 8188243, 8687463, 9553139
r0724: Decanoyl Coenzyme A:Acetyl Coenzyme A C-Acyltransferase | Acetyl Coenzyme A + Decanoyl Coenzyme A (N-C10:0 Coenzyme A) ⇌ CoA + 3-Oxododecanoyl Coenzyme A | mitochondrion | 2.3.1.16 | (ACAA2 and HADHB) or (HADHB and ACAA1) | 1121274, 1679347, 3194209, 6378901, 8241273
r0722: (S)-3-Hydroxydodecanoyl Coenzyme A:NAD+ Oxidoreductase | NAD+ + (S)-3-Hydroxydodecanoyl Coenzyme A ⇌ H+ + NADH + 3-Oxododecanoyl Coenzyme A | mitochondrion | 1.1.1.35 | HADHA and EHHADH and HADH | 10231530, 10329704, 1550553, 1651711, 7150615, 8188243, 8687463, 9553139
RE2916M: Acetyl Coenzyme A C-Acyltransferase | CoA + 3-Oxopalmitoleoyl Coenzyme A ⇌ Acetyl Coenzyme A + Cis-Myrist-7-Enoyl Coenzyme A | mitochondrion | 2.3.1.16 | ACAA2 or HADHB or HADHA | 7923814, 9568246, 9920399
RE2914M | FAD + Cis-Myrist-7-Enoyl Coenzyme A ⇌ FADH2 + Trans,Cis-Myristo-2,7-Dienoyl Coenzyme A | mitochondrion | 1.3.99.3 | ACADM or ACADL or ACADSB or ACOX1 | 1047780, 11135616, 8973539
RE2920M: Enoyl Coenzyme A Hydratase | H2O + Trans,Cis-Myristo-2,7-Dienoyl Coenzyme A ⇌ Cis-(3S)-Hydroxytetradec-7-Enoyl Coenzyme A | mitochondrion | 4.2.1.17 | ECHS1 or HADHA or EHHADH or HADHB | 10407780, 7923814, 9568246, 9920399
RE2909M: 3-Hydroxyacyl Coenzyme A Dehydrogenase | NAD+ + Cis-(3S)-Hydroxytetradec-7-Enoyl Coenzyme A ⇌ H+ + NADH + 3-Oxomyrist-7-Enoyl Coenzyme A | mitochondrion | 1.1.1.35 | HADHA or HSD17B4 or EHHADH or HADH or HSD17B10 or HADHB | 11427448, 7923814, 8319713, 9920399
RE2917M: Acetyl Coenzyme A C-Acyltransferase | CoA + 3-Oxomyrist-7-Enoyl Coenzyme A ⇌ Acetyl Coenzyme A + Cis-Laur-5-Enoyl Coenzyme A | mitochondrion | 2.3.1.16 | ACAA2 or HADHB or HADHA | 7923814, 9568246, 9920399
RE2915M | FADH2 + Trans,Cis-Dodeca-2,5-Dienoyl Coenzyme A ⇌ FAD + Cis-Laur-5-Enoyl Coenzyme A | mitochondrion | 1.3.99.3 | ACADM or ACADL or ACADSB or ACOX1 | 1047780, 11135616, 8973539
RE3383M: Acetyl Coenzyme A C-Acyltransferase | CoA + 3-Oxo-10(R)-Hydroxy-Octadeca-6E,8E,12Z-Trienoate ⇌ Acetyl Coenzyme A + 8(R)-Hydroxy-Hexadeca-4E,6E,10Z-Trienoate | mitochondrion | 2.3.1.16 | ACAA2 or HADHB or HADHA | 11356170
RE3385M: Acyl Coenzyme A Oxidase | Oxygen + 8(R)-Hydroxy-Hexadeca-4E,6E,10Z-Trienoate → Hydrogen Peroxide + 8(R)-Hydroxy-Hexadeca-2E,4E,6E,10Z-Tetraenoate | mitochondrion | 1.3.3.6 | ACOX1 | 11356170
RE3391M: 2,4-Dienoyl Coenzyme A Reductase (NADPH) | H+ + NADPH + 8(R)-Hydroxy-Hexadeca-2E,4E,6E,10Z-Tetraenoate ⇌ NADP+ + 8(R)-Hydroxy-Hexadeca-2E,6E,10Z-Trienoate | mitochondrion | 1.3.1.34 | DECR1 | 11356170
RE3386M: Enoyl Coenzyme A Hydratase | H2O + 8(R)-Hydroxy-Hexadeca-2E,6E,10Z-Trienoate ⇌ 3(S),8(R)-Dihydroxy-6E,10Z-Hexadecadienoate | mitochondrion | 4.2.1.17 | ECHS1 or HADHA or EHHADH or HADHB | 11356170
RE3387M: 3-Hydroxyacyl Coenzyme A Dehydrogenase | NAD+ + 3(S),8(R)-Dihydroxy-6E,10Z-Hexadecadienoate ⇌ H+ + NADH + 3-Oxo-8(R)-Hydroxy-Hexadeca-6E,10Z-Dienoate | mitochondrion | 1.1.1.35 | HSD17B4 or EHHADH or HADH or HSD17B10 | 11356170
RE3384M: Acetyl Coenzyme A C-Acyltransferase | CoA + 3-Oxo-8(R)-Hydroxy-Hexadeca-6E,10Z-Dienoate ⇌ Acetyl Coenzyme A + 6(R)-Hydroxy-Tetradeca-4E,8Z-Dienoate | mitochondrion | 2.3.1.16 | ACAA2 or HADHB or HADHA | 11356170
RE3389M: Acyl Coenzyme A Oxidase | Oxygen + 6(R)-Hydroxy-Tetradeca-4E,8Z-Dienoate → Hydrogen Peroxide + 6(R)-Hydroxy-Tetradeca-2E,4E,8Z-Trienoate | mitochondrion | 1.3.3.6 | ACOX1 | 11356170
RE3392M: 2,4-Dienoyl Coenzyme A Reductase (NADPH) | H+ + NADPH + 6(R)-Hydroxy-Tetradeca-2E,4E,8Z-Trienoate ⇌ NADP+ + 6(R)-Hydroxy-Tetradeca-2E,8Z-Dienoate | mitochondrion | 1.3.1.34 | DECR1 | 11356170
RE3390M: Enoyl Coenzyme A Hydratase | H2O + 6(R)-Hydroxy-Tetradeca-2E,8Z-Dienoate ⇌ 3(S),6(R)-Dihydroxy-Tetradec-8Z-Enoate | mitochondrion | 4.2.1.17 | ECHS1 or HADHA or EHHADH or HADHB | 11356170
RE3393M: 3-Hydroxyacyl Coenzyme A Dehydrogenase | NAD+ + 3(S),6(R)-Dihydroxy-Tetradec-8Z-Enoate ⇌ H+ + NADH + 3-Oxo-6(R)-Hydroxy-Tetradec-8-Cis-Enoate | mitochondrion | 1.1.1.35 | HSD17B4 or EHHADH or HADH or HSD17B10 | 11356170
RE3388M: Acetyl Coenzyme A C-Acyltransferase | CoA + 3-Oxo-6(R)-Hydroxy-Tetradec-8-Cis-Enoate ⇌ Acetyl Coenzyme A + 4(R)-Hydroxy-Dodec-6Z-Enoate | mitochondrion | 2.3.1.16 | ACAA2 or HADHB or HADHA | 11356170
HMR_1185 | CoA + 4(R)-Hydroxy-Dodec-6Z-Enoate → Oxygen + H+ + Trans-Dodec-2-Enoyl Coenzyme A | mitochondrion | 1.14.14.1 | - | -
r0638: Trans-Dodec-2-Enoyl Coenzyme A Reductase | NADP+ + Lauroyl Coenzyme A ⇌ H+ + NADPH + Trans-Dodec-2-Enoyl Coenzyme A | mitochondrion | 1.3.1.38 | PECR or MECR | 12654921
r0660: (S)-3-Hydroxydodecanoyl Coenzyme A Hydro-Lyase | (S)-3-Hydroxydodecanoyl Coenzyme A ⇌ H2O + Trans-Dodec-2-Enoyl Coenzyme A | mitochondrion | 4.2.1.17 | HADHA and EHHADH and ECHS1 | 8012501, 8188243
ACADM8 | H2O + NAD+ + CoA + Trans-Dodec-2-Enoyl Coenzyme A → H+ + NADH + Acetyl Coenzyme A + Decanoyl Coenzyme A (N-C10:0 Coenzyme A) | mitochondrion | - | ECHS1 and HADHA and HADHB | -
RE3394M: Acetyl Coenzyme A C-Acyltransferase | CoA + 3-Oxo-8(S)-Hydroxy-Hexadeca-6E,10Z-Dienoate ⇌ Acetyl Coenzyme A + 6(S)-Hydroxy-Tetradeca-4E,8Z-Dienoate | mitochondrion | 2.3.1.16 | ACAA2 or HADHB or HADHA | 11356170
RE3395M: Acyl Coenzyme A Oxidase | Oxygen + 6(S)-Hydroxy-Tetradeca-4E,8Z-Dienoate → Hydrogen Peroxide + 6(S)-Hydroxy-Tetradeca-2E,4E,8Z-Trienoate | mitochondrion | 1.3.3.6 | ACOX1 | 11356170
RE3404M: 2,4-Dienoyl Coenzyme A Reductase (NADPH) | H+ + NADPH + 6(S)-Hydroxy-Tetradeca-2E,4E,8Z-Trienoate ⇌ NADP+ + 6(S)-Hydroxy-Tetradeca-2E,8Z-Dienoate | mitochondrion | 1.3.1.34 | DECR1 | 11356170
RE3401M: Enoyl Coenzyme A Hydratase | H2O + 6(S)-Hydroxy-Tetradeca-2E,8Z-Dienoate ⇌ 3(S),6(S)-Dihydroxy-Tetradec-8Z-Enoate | mitochondrion | 4.2.1.17 | ECHS1 or HADHA or EHHADH or HADHB | 11356170
RE3402M: 3-Hydroxyacyl Coenzyme A Dehydrogenase | NAD+ + 3(S),6(S)-Dihydroxy-Tetradec-8Z-Enoate ⇌ H+ + NADH + 3-Oxo-6(S)-Hydroxy-Tetradec-8Z-Enoate | mitochondrion | 1.1.1.35 | HSD17B4 or EHHADH or HADH or HSD17B10 | 11356170
RE3400M: Acetyl Coenzyme A C-Acyltransferase | CoA + 3-Oxo-6(S)-Hydroxy-Tetradec-8Z-Enoate ⇌ Acetyl Coenzyme A + 4(S)-Hydroxy-Dodec-6Z-Enoate | mitochondrion | 2.3.1.16 | ACAA2 or HADHB or HADHA | 11356170
HMR_1227 | CoA + 4(S)-Hydroxy-Dodec-6Z-Enoate → Oxygen + H+ + Trans-Dodec-2-Enoyl Coenzyme A | mitochondrion | - | - | -
RE3396M: Acetyl Coenzyme A C-Acyltransferase | CoA + 3-Oxo-10(S)-Hydroxy-Octadeca-6E,8E,12Z-Trienoate ⇌ Acetyl Coenzyme A + 8(S)-Hydroxy-Hexadeca-4E,6E-10Z-Trienoate | mitochondrion | 2.3.1.16 | ACAA2 or HADHB or HADHA | 11356170
RE3397M: Acyl Coenzyme A Oxidase | Oxygen + 8(S)-Hydroxy-Hexadeca-4E,6E-10Z-Trienoate → Hydrogen Peroxide + 8(S)-Hydroxy-Hexadeca-2E,4E,6E,10Z-Tetraenoate | mitochondrion | 1.3.3.6 | ACOX1 | 11356170
RE3403M: 2,4-Dienoyl Coenzyme A Reductase (NADPH) | H+ + NADPH + 8(S)-Hydroxy-Hexadeca-2E,4E,6E,10Z-Tetraenoate ⇌ NADP+ + 8(S)-Hydroxy-Hexadeca-2E,6E,10Z-Trienoate | mitochondrion | 1.3.1.34 | DECR1 | 11356170
RE3398M: Enoyl Coenzyme A Hydratase | H2O + 8(S)-Hydroxy-Hexadeca-2E,6E,10Z-Trienoate ⇌ 3(S),8(S)-Dihydroxy-6E,10Z-Hexadecadienoate | mitochondrion | 4.2.1.17 | ECHS1 or HADHA or EHHADH or HADHB | 11356170
RE3399M: 3-Hydroxyacyl Coenzyme A Dehydrogenase | NAD+ + 3(S),8(S)-Dihydroxy-6E,10Z-Hexadecadienoate ⇌ H+ + NADH + 3-Oxo-8(S)-Hydroxy-Hexadeca-6E,10Z-Dienoate | mitochondrion | 1.1.1.35 | HSD17B4 or EHHADH or HADH or HSD17B10 | 11356170
r0735: Trans-Dec-2-Enoyl Coenzyme A Reductase | NADP+ + Decanoyl Coenzyme A (N-C10:0 Coenzyme A) ⇌ H+ + NADPH + Trans-Dec-2-Enoyl Coenzyme A | mitochondrion | 1.3.1.38 | PECR or MECR | 12654921
r0728: (S)-Hydroxydecanoyl Coenzyme A Hydro-Lyase | (S)-3-Hydroxydecanoyl Coenzyme A ⇌ H2O + Trans-Dec-2-Enoyl Coenzyme A | mitochondrion | 4.2.1.17 | HADHA and EHHADH and ECHS1 | 8012501, 8188243
ACADM3 | 3Z-decenoyl-CoA ⇌ Trans-Dec-2-Enoyl Coenzyme A | mitochondrion | - | ECI1 | -
ACADM62 | 3-Decenoyl Coenzyme A ⇌ Trans-Dec-2-Enoyl Coenzyme A | mitochondrion | - | ECI1 | -
FAOXC10C8m: Fatty Acid Beta Oxidation (C10->C8), Mitochondrial | H2O + NAD+ + CoA + FAD + Decanoyl Coenzyme A (N-C10:0 Coenzyme A) → H+ + NADH + Acetyl Coenzyme A + FADH2 + Octanoyl Coenzyme A (N-C8:0 Coenzyme A) | mitochondrion | - | ACADM and ECHS1 and HADH and ACAA2 | 20195903, 20490924
HMR_3142: Medium-Chain Acyl Coenzyme A Dehydrogenase | FAD + Decanoyl Coenzyme A (N-C10:0 Coenzyme A) → FADH2 + Trans-Dec-2-Enoyl Coenzyme A | mitochondrion | 1.3.8.7, 1.3.99.- | ACADM or ACAD9 | 13295225, 3597357
FA140ACPH: Fatty-Acyl-Acp Hydrolase | H2O + Myristoyl-ACP (N-C14:0ACP) ⇌ H+ + Acyl Carrier Protein + Tetradecanoic Acid | cytosol | 3.1.2.14 | OLAH | 9159116
FA141ACPH: Fatty-Acyl-Acp Hydrolase | H2O + Cis-Tetradec-7-Enoyl-[Acyl-Carrier Protein] (N-C14:1) ⇌ H+ + Acyl Carrier Protein + 9E-Tetradecenoic Acid (N-C14:1) | cytosol | 3.1.2.14 | OLAH | 9159116
HMR_2227: Fatty-Acid Synthase | Propanoyl Coenzyme A + Acyl Carrier Protein → CoA + Propanoyl-ACP | cytosol | 2.3.1.85 | FASN | -
HMR_2228: Fatty-Acid Synthase | H+ + Malonyl-[Acyl-Carrier Protein] + Propanoyl-ACP → CO2 + Acyl Carrier Protein + 3-Oxopentanoyl-ACP | cytosol | 2.3.1.85 | FASN | -
HMR_2229: Fatty-Acid Synthase | H+ + NADPH + 3-Oxopentanoyl-ACP → NADP+ + 3-Hydroxypentanoyl-ACP | cytosol | 2.3.1.85 | FASN | -
HMR_2230: Fatty-Acid Synthase | 3-Hydroxypentanoyl-ACP → H2O + (2E)-Pentenoyl-ACP | cytosol | 2.3.1.85 | FASN | -
HMR_2231: Fatty-Acid Synthase | H+ + NADPH + (2E)-Pentenoyl-ACP → NADP+ + Pentanoyl-ACP | cytosol | 2.3.1.85 | FASN | -
HMR_2232: Fatty-Acid Synthase | H+ + Malonyl-[Acyl-Carrier Protein] + Pentanoyl-ACP → CO2 + Acyl Carrier Protein + 3-Oxoheptanoyl-ACP | cytosol | 2.3.1.85 | FASN | -
HMR_2233: Fatty-Acid Synthase | H+ + NADPH + 3-Oxoheptanoyl-ACP → NADP+ + 3-Hydroxyheptanoyl-ACP | cytosol | 2.3.1.85 | FASN | -
HMR_2234: Fatty-Acid Synthase | 3-Hydroxyheptanoyl-ACP → H2O + (2E)-Heptenoyl-ACP | cytosol | 2.3.1.85 | FASN | -
HMR_2235: Fatty-Acid Synthase | H+ + NADPH + (2E)-Heptenoyl-ACP → NADP+ + Heptanoyl-ACP | cytosol | 2.3.1.85 | FASN | -
HMR_2236: Fatty-Acid Synthase | H+ + Malonyl-[Acyl-Carrier Protein] + Heptanoyl-ACP → CO2 + Acyl Carrier Protein + 3-Oxononanoyl-ACP | cytosol | 2.3.1.85 | FASN | -
HMR_2237: Fatty-Acid Synthase | H+ + NADPH + 3-Oxononanoyl-ACP → NADP+ + 3-Hydroxynonanoyl-ACP | cytosol | 2.3.1.85 | FASN | -
HMR_2238: Fatty-Acid Synthase | 3-Hydroxynonanoyl-ACP → H2O + (2E)-Nonenoyl-ACP | cytosol | 2.3.1.85 | FASN | -
HMR_2239: Fatty-Acid Synthase | H+ + NADPH + (2E)-Nonenoyl-ACP → NADP+ + Nonanoyl-ACP | cytosol | 2.3.1.85 | FASN | -
HMR_2240: Fatty-Acid Synthase | H+ + Malonyl-[Acyl-Carrier Protein] + Nonanoyl-ACP → CO2 + Acyl Carrier Protein + 3-Oxoundecanoyl-ACP | cytosol | 2.3.1.85 | FASN | -
HMR_2241: Fatty-Acid Synthase | H+ + NADPH + 3-Oxoundecanoyl-ACP → NADP+ + 3-Hydroxyundecanoyl-ACP | cytosol | 2.3.1.85 | FASN | -
HMR_2242: Fatty-Acid Synthase | 3-Hydroxyundecanoyl-ACP → H2O + (2E)-Undecenoyl-ACP | cytosol | 2.3.1.85 | FASN | -
HMR_2243: Fatty-Acid Synthase | H+ + NADPH + (2E)-Undecenoyl-ACP → NADP+ + Undecanoyl-ACP | cytosol | 2.3.1.85 | FASN | -
HMR_2244: Fatty-Acid Synthase | H+ + Malonyl-[Acyl-Carrier Protein] + Undecanoyl-ACP → CO2 + Acyl Carrier Protein + 3-Oxotridecanoyl-ACP | cytosol | 2.3.1.85 | FASN | -
HMR_2245: Fatty-Acid Synthase | H+ + NADPH + 3-Oxotridecanoyl-ACP → NADP+ + 3-Hydroxytridecanoyl-ACP | cytosol | 2.3.1.85 | FASN | -
HMR_2246: Fatty-Acid Synthase | 3-Hydroxytridecanoyl-ACP → H2O + (2E)-Tridecenoyl-ACP | cytosol | 2.3.1.85 | FASN | -
HMR_2247: Fatty-Acid Synthase | H+ + NADPH + (2E)-Tridecenoyl-ACP → NADP+ + Tridecanoyl-ACP | cytosol | 2.3.1.85 | FASN | -
HMR_2248: Oleoyl-[Acyl-Carrier-Protein] Hydrolase | H2O + Tridecanoyl-ACP → Acyl Carrier Protein + Tridecanoic Acid | cytosol | 3.1.2.14, 2.3.1.85 | OLAH or FASN | -
HMR_0688 | Fatty-Acid-Ld-Pc-Pool ⇌ 0.0011 Adrenic Acid + 0.0709 Arachidonate + 0.0005 Arachidic Acid + 0.0056 Docosapentaenoic Acid + 0.0252 Cervonic Acid, C22:6 N-3 + 0.0039 (4Z,7Z,10Z,13Z,16Z)-Docosa-4,7,10,13,16-Pentaenoic Acid + 0.0228 Dihomo-Gamma-Linolenate + 0.0178 Omega-3-Arachidonic Acid + 0.0005 (9E)-Octadecenoic Acid + 0.0005 Dodecanoic Acid + 0.0054 Tetradecanoic Acid + 0.0005 9E-Tetradecenoic Acid (N-C14:1) + 0.2781 Hexadecanoate (N-C16:0) + 0.0105 Hexadecenoate (N-C16:1) + 0.1271 Octadecanoate (N-C18:0) + 0.1143 Octadecenoate (N-C18:1) + 0.2479 Linoleate + 0.0005 Linoelaidic Acid (All Trans C18:2) + 0.0005 Pentadecanoic Acid + 0.0005 Margaric Acid + 0.0271 Vaccenic Acid + 0.0036 Gamma-Linolenate + 0.0047 Alpha-Linolenate + 0.0026 Stearidonic Acid C18:4, N-3 + 0.0109 Timnodonic Acid C20:5, N-3 + 0.0005 Lignocerate + 0.0005 Nervonic Acid + 0.0005 9Z,12Z,15Z,18Z-Tetracosatetraenoic Acid + 0.0005 6Z,9Z,12Z,15Z,18Z-Tetracosapentaenoic Acid + 0.0005 9Z,12Z,15Z,18Z,21Z-Tetracosapentaenoic Acid + 0.0005 6Z,9Z,12Z,15Z,18Z,21Z-Tetracosahexaenoic Acid + 0.0005 Cerotic Acid + 0.0005 Docosanoic Acid + 0.0005 11-Cis-Eicosenoate + 0.0005 13-Docosenoate + 0.0005 Tridecanoic Acid + 0.0005 7Z-Tetradecenoic Acid + 0.0005 5Z-Tetradecenoic Acid + 0.0005 7Z-Hexadecenoic Acid + 0.0005 10Z-Heptadecenoic Acid + 0.0005 9Z-Heptadecenoic Acid + 0.0005 13Z-Octadecenoic Acid + 0.0005 7Z-Octadecenoic Acid + 0.0005 Nonadecanoic Acid + 0.0005 13Z-Eicosenoic Acid + 0.0005 9Z-Eicosenoic Acid + 0.0005 8Z,11Z-Eicosadienoic Acid + 0.0005 5Z,8Z,11Z-Eicosatrienoic Acid + 0.0005 Heneicosanoic Acid + 0.0005 11Z-Docosenoic Acid + 0.0005 Tricosanoic Acid + 0.0005 17Z-Hexacosenoic Acid + 0.0005 11Z,14Z,17Z-Eicosatrienoic Acid + 0.0005 13Z,16Z,19Z-Docosatrienoic Acid + 0.0005 10Z,13Z,16Z,19Z-Docosatetraenoic Acid + 0.0005 12Z,15Z,18Z,21Z-Tetracosatetraenoic Acid + 0.0005 11Z,14Z-Eicosadienoic Acid + 0.0005 13Z,16Z-Docosadienoic Acid + 0.0005 10Z,13Z,16Z-Docosatriynoic Acid | cytosol | 3.1.6.8 | - | 16137923
HMR_0692 | Fatty-Acid-Ld-Sm-Pool ⇌ 0.002 Adrenic Acid + 0.0136 Arachidonate + 0.002 Arachidic Acid + 0.002 Docosapentaenoic Acid + 0.003 Cervonic Acid, C22:6 N-3 + 0.002 (4Z,7Z,10Z,13Z,16Z)-Docosa-4,7,10,13,16-Pentaenoic Acid + 0.002 Dihomo-Gamma-Linolenate + 0.002 Omega-3-Arachidonic Acid + 0.002 (9E)-Octadecenoic Acid + 0.002 Dodecanoic Acid + 0.011 Tetradecanoic Acid + 0.002 9E-Tetradecenoic Acid (N-C14:1) + 0.557 Hexadecanoate (N-C16:0) + 0.0358 Hexadecenoate (N-C16:1) + 0.138 Octadecanoate (N-C18:0) + 0.061 Octadecenoate (N-C18:1) + 0.025 Linoleate + 0.002 Linoelaidic Acid (All Trans C18:2) + 0.002 Pentadecanoic Acid + 0.002 Margaric Acid + 0.0453 Vaccenic Acid + 0.002 Gamma-Linolenate + 0.0075 Alpha-Linolenate + 0.002 Stearidonic Acid C18:4, N-3 + 0.0068 Timnodonic Acid C20:5, N-3 + 0.002 Lignocerate + 0.002 Nervonic Acid + 0.002 9Z,12Z,15Z,18Z-Tetracosatetraenoic Acid + 0.002 6Z,9Z,12Z,15Z,18Z-Tetracosapentaenoic Acid + 0.002 9Z,12Z,15Z,18Z,21Z-Tetracosapentaenoic Acid + 0.002 6Z,9Z,12Z,15Z,18Z,21Z-Tetracosahexaenoic Acid + 0.002 Cerotic Acid + 0.002 Docosanoic Acid + 0.002 11-Cis-Eicosenoate + 0.002 13-Docosenoate + 0.002 Tridecanoic Acid + 0.002 7Z-Tetradecenoic Acid + 0.002 5Z-Tetradecenoic Acid + 0.002 7Z-Hexadecenoic Acid + 0.002 10Z-Heptadecenoic Acid + 0.002 9Z-Heptadecenoic Acid + 0.002 13Z-Octadecenoic Acid + 0.002 7Z-Octadecenoic Acid + 0.002 Nonadecanoic Acid + 0.002 13Z-Eicosenoic Acid + 0.002 9Z-Eicosenoic Acid + 0.002 8Z,11Z-Eicosadienoic Acid + 0.002 5Z,8Z,11Z-Eicosatrienoic Acid + 0.002 Heneicosanoic Acid + 0.002 11Z-Docosenoic Acid + 0.002 Tricosanoic Acid + 0.002 17Z-Hexacosenoic Acid + 0.002 11Z,14Z,17Z-Eicosatrienoic Acid + 0.002 13Z,16Z,19Z-Docosatrienoic Acid + 0.002 10Z,13Z,16Z,19Z-Docosatetraenoic Acid + 0.002 12Z,15Z,18Z,21Z-Tetracosatetraenoic Acid + 0.002 11Z,14Z-Eicosadienoic Acid + 0.002 13Z,16Z-Docosadienoic Acid + 0.002 10Z,13Z,16Z-Docosatriynoic Acid | cytosol | 3.1.4.12 | - | 16137923
MAR10033 | R Total ⇌ 0.0014 Adrenic Acid + 0.1083 Arachidonate + 0.0004 Arachidic Acid + 0.0059 Docosapentaenoic Acid + 0.0278 Cervonic Acid, C22:6 N-3 + 0.0038 (4Z,7Z,10Z,13Z,16Z)-Docosa-4,7,10,13,16-Pentaenoic Acid + 0.0215 Dihomo-Gamma-Linolenate + 0.0115 Omega-3-Arachidonic Acid + 0.0004 (9E)-Octadecenoic Acid + 0.0004 Dodecanoic Acid + 0.0133 Tetradecanoic Acid + 0.0004 9E-Tetradecenoic Acid (N-C14:1) + 0.222 Hexadecanoate (N-C16:0) + 0.0219 Hexadecenoate (N-C16:1) + 0.1498 Octadecanoate (N-C18:0) + 0.1545 Octadecenoate (N-C18:1) + 0.1915 Linoleate + 0.0004 Linoelaidic Acid (All Trans C18:2) + 0.0004 Pentadecanoic Acid + 0.0004 Margaric Acid + 0.025 Vaccenic Acid + 0.0029 Gamma-Linolenate + 0.0084 Alpha-Linolenate + 0.0025 Stearidonic Acid C18:4, N-3 + 0.0116 Timnodonic Acid C20:5, N-3 + 0.0004 Lignocerate + 0.0004 Nervonic Acid + 0.0004 9Z,12Z,15Z,18Z-Tetracosatetraenoic Acid + 0.0004 6Z,9Z,12Z,15Z,18Z-Tetracosapentaenoic Acid + 0.0004 9Z,12Z,15Z,18Z,21Z-Tetracosapentaenoic Acid + 0.0004 6Z,9Z,12Z,15Z,18Z,21Z-Tetracosahexaenoic Acid + 0.0004 Cerotic Acid + 0.0004 Docosanoic Acid + 0.0004 11-Cis-Eicosenoate + 0.0004 13-Docosenoate + 0.0004 Tridecanoic Acid + 0.0004 7Z-Tetradecenoic Acid + 0.0004 5Z-Tetradecenoic Acid + 0.0004 7Z-Hexadecenoic Acid + 0.0004 10Z-Heptadecenoic Acid + 0.0004 9Z-Heptadecenoic Acid + 0.0004 13Z-Octadecenoic Acid + 0.0004 7Z-Octadecenoic Acid + 0.0004 Nonadecanoic Acid + 0.0004 13Z-Eicosenoic Acid + 0.0004 9Z-Eicosenoic Acid + 0.0004 8Z,11Z-Eicosadienoic Acid + 0.0004 5Z,8Z,11Z-Eicosatrienoic Acid + 0.0004 Heneicosanoic Acid + 0.0004 11Z-Docosenoic Acid + 0.0004 Tricosanoic Acid + 0.0004 17Z-Hexacosenoic Acid + 0.0004 11Z,14Z,17Z-Eicosatrienoic Acid + 0.0004 13Z,16Z,19Z-Docosatrienoic Acid + 0.0004 10Z,13Z,16Z,19Z-Docosatetraenoic Acid + 0.0004 12Z,15Z,18Z,21Z-Tetracosatetraenoic Acid + 0.0004 11Z,14Z-Eicosadienoic Acid + 0.0004 13Z,16Z-Docosadienoic Acid + 0.0004 10Z,13Z,16Z-Docosatriynoic Acid | cytosol | - | - | -
RE3449C | 5 H+ + 3 Arachidonate + 5 Superoxide ⇌ 4 H2O + 3 9-Peroxy-5Z,7E,11Z,14Z-Eicosatetraenoate | cytosol | - | - | 2123555
RE3451C | Oxygen + L-Ascorbate + 9-Peroxy-5Z,7E,11Z,14Z-Eicosatetraenoate → Monodehydroascorbate + 9,11-Cycloperoxy-5-Hydroperoxy-6E,14Z-Eicosadienoate | cytosol | - | - | 2123555
RE2897C | L-Ascorbate + Alpha-Tocotrienoxyl Radical ⇌ Alpha-Tocotrienol + Monodehydroascorbate | cytosol | - | - | 11160563
MAR06393 | Monodehydroascorbate + Hydroxide Ion → H2O + Dehydroascorbide | cytosol | - | - | -
RE2866C: RE2866 | H+ + L-Ascorbate + 7-Hydroperoxy-H4-Neuroprostane ⇌ H2O + Dehydroascorbide + 7-Hydroxy-E4-Neuroprostane | cytosol | 2.4.1.47 | - | 10694406, 12088281
RE2867C: RE2867 | H+ + L-Ascorbate + 7-Hydroperoxy-H4-Neuroprostane ⇌ H2O + Dehydroascorbide + 7-Hydroxy-D4-Neuroprostane | cytosol | 2.4.1.47 | - | 10694406, 12088281
RE2868C: RE2868 | H+ + L-Ascorbate + 11-Hydroperoxy-H4-Neuroprostane ⇌ H2O + Dehydroascorbide + 11-Hydroxy-E4-Neuroprostane | cytosol | - | - | 10694406, 12088281
RE2869C: RE2869 | H+ + L-Ascorbate + 11-Hydroperoxy-H4-Neuroprostane ⇌ H2O + Dehydroascorbide + 11-Hydroxy-D4-Neuroprostane | cytosol | - | - | 10694406, 12088281
RE2870C: RE2870 | H+ + L-Ascorbate + 10-Hydroperoxy-H4-Neuroprostane ⇌ H2O + Dehydroascorbide + 10-Hydroxy-E4-Neuroprostane | cytosol | - | - | 10694406, 12088281
RE2871C: RE2871 | H+ + L-Ascorbate + 10-Hydroperoxy-H4-Neuroprostane ⇌ H2O + Dehydroascorbide + 10-Hydroxy-D4-Neuroprostane | cytosol | - | - | 10694406, 12088281
RE2872C: RE2872 | H+ + L-Ascorbate + 14-Hydroperoxy-H4-Neuroprostane ⇌ H2O + Dehydroascorbide + 14-Hydroxy-E4-Neuroprostane | cytosol | 3.2.1.46 | - | 10694406, 12088281
RE2873C: RE2873 | H+ + L-Ascorbate + 14-Hydroperoxy-H4-Neuroprostane ⇌ H2O + Dehydroascorbide + 14-Hydroxy-D4-Neuroprostane | cytosol | 2.8.2.11 | - | 10694406, 12088281
RE2874C: RE2874 | H+ + L-Ascorbate + 13-Hydroperoxy-H4-Neuroprostane ⇌ H2O + Dehydroascorbide + 13-Hydroxy-E4-Neuroprostane | cytosol | 2.8.2.11 | - | 10694406, 12088281
RE2878C: RE2878 | H+ + L-Ascorbate + 20-Hydroperoxy-H4-Neuroprostane ⇌ H2O + Dehydroascorbide + 20-Hydroxy-D4-Neuroprostane | cytosol | 5.1.99.4 | - | 10694406, 12088281
RE2880C: RE2880 | H+ + L-Ascorbate + 20-Hydroperoxy-H4-Neuroprostane ⇌ H2O + Dehydroascorbide + 20-Hydroxy-E4-Neuroprostane | cytosol | 1.1.1.62 | - | 10694406, 12088281
HMR_9542: Peptidylglycine Monooxygenase | H2O + Dehydroascorbide + Peptidylamidoglycolate ⇌ Oxygen + H+ + L-Ascorbate + Peptidylglycine | cytosol | 1.14.17.3 | PAM | -
RE2860C | Oxygen + L-Ascorbate + 10-Peroxy-Docosahexaenoate → Monodehydroascorbate + 14-Hydroperoxy-H4-Neuroprostane | cytosol | - | - | 10694406, 12088281
RE3407C | Oxygen + L-Ascorbate + 12,13-Epoxylinoleic Acid Radical → Monodehydroascorbate + 12,13-Epoxy-9-Hydroperoxy-10E-Octadecenoate | cytosol | 3.1.2.2 | - | 11742529
HMR_2447 | 12,13-Epoxy-9-Alkoxy-10E-Octadecenoate + Hydroxide Ion + Ferricytochrome C ⇌ 12,13-Epoxy-9-Hydroperoxy-10E-Octadecenoate + Ferrocytochrome C | cytosol | 3.1.2.14, 2.3.1.85 | - | -
HMR_2443 | 13-L-Hydroperoxylinoleic Acid + Ferricytochrome C ⇌ H+ + 13-Oxy Radical-Octadecadienoate + Ferrocytochrome C | cytosol | 2.3.1.85 | - | -
RE3414C | 13-Oxy Radical-Octadecadienoate ⇌ Pentyl Radical + 13-Oxo-9Z,11E-Tridecadienoate | cytosol | 6.2.1.3 | - | 11742529
RE3415C | 13-Oxy Radical-Octadecadienoate ⇌ 12,13-Epoxylinoleic Acid Radical | cytosol | 1.2.1.3 | - | 11742529
HMR_9501: NADPH:Ferricytochrome Oxidoreductase | H+ + NADP+ + 2 Ferrocytochrome C ⇌ NADPH + 2 Ferricytochrome C | cytosol | 1.6.2.4 | POR | -
RE3450C | 2 H+ + 2 L-Ascorbate + 9,11-Cycloperoxy-5-Hydroperoxy-6E,14Z-Eicosadienoate → H2O + 2 Dehydroascorbide + 5,9,11-Trihydroxyprosta-6E,14Z-Dien-1-Oate | cytosol | - | - | 2123555
RE3454C | Oxygen + L-Ascorbate + 12-Peroxy-5Z,8Z,10E,14Z-Eicosatetraenoate → Monodehydroascorbate + 11,15-Cyclo-12,14-Cycloperoxy-8-Hydroperoxy-5Z,9E-Eicosadienoic | cytosol | - | - | 2123555
RE3453C | 4 H+ + 11,15-Cyclo-12,14-Cycloperoxy-8-Hydroperoxy-5Z,9E-Eicosadienoic ⇌ H2O + 11,15-Cyclo-8,12,14-Trihydroxy-(5Z,9E)-Eicosadienoic Acid | cytosol | - | - | 2123555